A KEGG organism pathway
Organism: Arachidicoccus ginsenosidivorans (Prokaryotes > Bacteria > Bacteroidota > Arachidicoccus) (part 5 of 6)
Projected from a reference pathway through KEGG orthologs, so not all of it need apply to this organism.

## Further reactions
- 3-Oxostearoyl-[acp] <=> (3R)-3-Hydroxyoctadecanoyl-[acyl-carrier protein]. 3-Oxostearoyl-[acp] + NADPH + H+ <=> (3R)-3-Hydroxyoctadecanoyl-[acyl-carrier protein] + NADP+ (R07763, EC 1.1.1.100). Catalysed by 3-oxoacyl-[acyl-carrier protein] reductase: FSB73_03665, FSB73_05820, fabG, FSB73_16525.
- (3R)-3-Hydroxyoctadecanoyl-[acyl-carrier protein] <=> (2E)-Octadecenoyl-[acp]. (3R)-3-Hydroxyoctadecanoyl-[acyl-carrier protein] <=> (2E)-Octadecenoyl-[acp] + H2O (R07764, EC 2.3.1.-, 4.2.1.-). Catalysed by 3-hydroxyacyl-[acyl-carrier-protein] dehydratase: FSB73_05850.
- (2E)-Octadecenoyl-[acp] <=> Octadecanoyl-[acyl-carrier protein]. (2E)-Octadecenoyl-[acp] + NADH + H+ <=> Octadecanoyl-[acyl-carrier protein] + NAD+ (R07765, EC 1.3.1.9). Catalysed by enoyl-[acyl-carrier protein] reductase I: FSB73_05830, FSB73_10240.
- Links beta-Carotene and Zeaxanthin. beta-Carotene + 4 Reduced ferredoxin + 2 H+ + 2 Oxygen <=> Zeaxanthin + 4 Oxidized ferredoxin + 2 H2O (R09747, EC 1.14.15.24). Catalysed by beta-carotene 3-hydroxylase: FSB73_21680.
- CoA <=> Acyl-carrier protein. CoA + Apo-[acyl-carrier protein] <=> Adenosine 3',5'-bisphosphate + Acyl-carrier protein (R01625, EC 2.7.8.-). Catalysed by 4'-phosphopantetheinyl transferase: FSB73_13370.
- Acyl-carrier protein <=> Pantetheine 4'-phosphate. Acyl-carrier protein + H2O <=> Pantetheine 4'-phosphate + Apo-[acyl-carrier protein] (R01623, EC 3.1.4.14). Catalysed by acyl carrier protein phosphodiesterase: FSB73_18420.
- Acetoacetyl-CoA <=> Acetoacetate. Succinyl-CoA + Acetoacetate <=> Succinate + Acetoacetyl-CoA (R00410, EC 2.8.3.5). Catalysed by 3-oxoacid CoA-transferase subunit A: FSB73_16760; 3-oxoacid CoA-transferase subunit B: FSB73_16755.
- (S)-3-Hydroxybutanoyl-CoA <=> (R)-3-Hydroxybutanoyl-CoA (R03276, EC 5.1.2.3). Catalysed by 3-hydroxyacyl-CoA dehydrogenase / enoyl-CoA hydratase / 3-hydroxybutyryl-CoA epimerase: FSB73_05890.
- 2,5-Dichloro-4-oxohex-2-enedioate <=> 2,5-Dichloro-carboxymethylenebut-2-en-4-olide. 2,5-Dichloro-carboxymethylenebut-2-en-4-olide + H2O <=> 2,5-Dichloro-4-oxohex-2-enedioate (R06835, EC 3.1.1.45). Catalysed by carboxymethylenebutenolidase: FSB73_02375, FSB73_12475.
- L-Glutamate <=> L-Glutamine. L-Glutamine + H2O <=> L-Glutamate + Ammonia (R00256, EC 3.5.1.2, 6.3.5.5). Catalysed by carbamoyl-phosphate synthase large subunit: carB, FSB73_18295; carbamoyl-phosphate synthase small subunit: carA; phosphoribosylformylglycinamidine synthase subunit PurQ / glutaminase: purQ.
- L-Glutamate <=> D-Glutamate (R00260, EC 5.1.1.3). Catalysed by glutamate racemase: murI (FSB73_06655).
- 2-Oxoglutarate <=> L-Glutamate. 2 L-Glutamate + NADP+ <=> L-Glutamine + 2-Oxoglutarate + NADPH + H+ (R00114, EC 1.4.1.13). Catalysed by glutamate synthase (NADPH) large chain: gltB; glutamate synthase (NADPH) small chain: FSB73_16600.
- 2-Oxoglutarate <=> L-Glutamate. L-Glutamate + NAD+ + H2O <=> 2-Oxoglutarate + Ammonia + NADH + H+ (R00243, EC 1.4.1.3). Catalysed by glutamate dehydrogenase (NAD(P)+): FSB73_15790.
- (4R)-4-Hydroxy-2-oxoglutarate <=> L-erythro-4-Hydroxyglutamate. L-erythro-4-Hydroxyglutamate + 2-Oxoglutarate <=> (4R)-4-Hydroxy-2-oxoglutarate + L-Glutamate (R05052, EC 2.6.1.1). Catalysed by aspartate aminotransferase: FSB73_08315.
- Hydroxypyruvate <=> 2-Hydroxy-3-oxopropanoate (R01394, EC 5.3.1.22). Catalysed by hydroxypyruvate isomerase: FSB73_08465.
- Glycine <=> L-2-Amino-3-oxobutanoic acid. Acetyl-CoA + Glycine <=> CoA + L-2-Amino-3-oxobutanoic acid (R00371, EC 2.3.1.29). Catalysed by glycine C-acetyltransferase: kbl (FSB73_03605), FSB73_19225, FSB73_19410.
- Pyruvate <=> (S)-Lactate. (S)-Lactate + 2 Ferricytochrome c <=> Pyruvate + 2 Ferrocytochrome c + 2 H+ (R00196, EC 1.1.2.3). Catalysed by L-lactate dehydrogenase (cytochrome): FSB73_09495.
- Acetate <=> Acetyl adenylate. ATP + Acetate <=> Diphosphate + Acetyl adenylate (R00316, EC 6.2.1.1). Catalysed by acetyl-CoA synthetase: acs.
- Acetyl adenylate <=> Acetyl-CoA. Acetyl adenylate + CoA <=> AMP + Acetyl-CoA (R00236, EC 6.2.1.1). Catalysed by acetyl-CoA synthetase: acs.
- Pyruvate <=> Acetyl-CoA. Pyruvate + CoA + NAD+ <=> Acetyl-CoA + CO2 + NADH + H+ (R00209, EC 1.2.1.104). Catalysed by pyruvate dehydrogenase E1 component subunit beta: FSB73_15820; dihydrolipoyl dehydrogenase: lpdA; pyruvate dehydrogenase E2 component (dihydrolipoyllysine-residue acetyltransferase): FSB73_12570.
- Pyruvate <=> L-Cysteine. L-Cysteine + H2O <=> Hydrogen sulfide + Pyruvate + Ammonia (R00782, EC 4.4.1.13). Catalysed by cysteine-S-conjugate beta-lyase: FSB73_18415.
- L-Cystine <=> Thiocysteine. L-Cystine + H2O <=> Pyruvate + Ammonia + Thiocysteine (R02408, EC 4.4.1.13). Catalysed by cysteine-S-conjugate beta-lyase: FSB73_18415.
- L-Cysteate <=> 3-Sulfopyruvate. L-Cysteate + 2-Oxoglutarate <=> 3-Sulfopyruvate + L-Glutamate (R02433, EC 2.6.1.1). Catalysed by aspartate aminotransferase: FSB73_08315.
- D-Alanine <=> D-Alanyl-D-alanine. ATP + 2 D-Alanine <=> ADP + Orthophosphate + D-Alanyl-D-alanine (R01150, EC 6.3.2.4). Catalysed by D-alanine-D-alanine ligase: FSB73_04000.
- 3-Sulfinylpyruvate <=> 3-Sulfino-L-alanine. 3-Sulfino-L-alanine + 2-Oxoglutarate <=> 3-Sulfinylpyruvate + L-Glutamate (R02619, EC 2.6.1.1). Catalysed by aspartate aminotransferase: FSB73_08315.
- L-Cysteine + [Enzyme]-cysteine <=> [Enzyme]-S-sulfanylcysteine. [Enzyme]-cysteine + L-Cysteine <=> [Enzyme]-S-sulfanylcysteine + L-Alanine (R07460, EC 2.8.1.7). Catalysed by cysteine desulfurase: FSB73_14990, FSB73_17690.
- Mercaptopyruvate <=> L-Cysteine. L-Cysteine + 2-Oxoglutarate <=> Mercaptopyruvate + Glutamate (R00896, EC 2.6.1.1). Catalysed by aspartate aminotransferase: FSB73_08315.
- Phosphoenolpyruvate <=> Pyruvate. Nucleoside triphosphate + Pyruvate <=> NDP + Phosphoenolpyruvate (R02320, EC 2.7.1.40). Catalysed by pyruvate kinase: pyk.
- Oxaloacetate <=> L-Aspartate. L-Aspartate + H2O + Oxygen <=> Oxaloacetate + Ammonia + Hydrogen peroxide (R00357, EC 1.4.3.16). Catalysed by L-aspartate oxidase: nadB.
- Glyoxylate <=> Glycolate. Glycolate + NAD+ <=> Glyoxylate + NADH + H+ (R00717, EC 1.1.1.26). Catalysed by glyoxylate reductase: FSB73_01160.
- 2-Oxoglutarate <=> Succinyl-CoA. 2-Oxoglutarate + CoA + NAD+ <=> Succinyl-CoA + CO2 + NADH + H+ (R08549, EC 1.2.1.105). Catalysed by dihydrolipoyl dehydrogenase: lpdA; 2-oxoglutarate dehydrogenase E2 component (dihydrolipoamide succinyltransferase): odhB, FSB73_13740.
- D-Glutamate <=> D-Glutamine. D-Glutamine + H2O <=> D-Glutamate + Ammonia (R01579, EC 3.5.1.2). Catalysed by phosphoribosylformylglycinamidine synthase subunit PurQ / glutaminase: purQ.
- 2-Methylprop-2-enoyl-CoA <=> (S)-3-Hydroxyisobutyryl-CoA. 2-Methylprop-2-enoyl-CoA + H2O <=> (S)-3-Hydroxyisobutyryl-CoA (R04224, EC 4.2.1.17). Catalysed by 3-hydroxyacyl-CoA dehydrogenase / enoyl-CoA hydratase / 3-hydroxybutyryl-CoA epimerase: FSB73_05890.
- (S)-3-Hydroxyisobutyrate <=> (S)-Methylmalonate semialdehyde. (S)-3-Hydroxyisobutyrate + NAD+ <=> (S)-Methylmalonate semialdehyde + NADH + H+ (R05066, EC 1.1.1.31). Catalysed by 3-hydroxyisobutyrate dehydrogenase: FSB73_13300.
- D-Phenylalanine <=> Phenylpyruvate. D-Phenylalanine + H2O + Quinone <=> Phenylpyruvate + Ammonia + Hydroquinone (R01374, EC 1.4.5.1). Catalysed by D-amino-acid dehydrogenase: FSB73_05615.
- Phenylpyruvate <=> 2-Hydroxyphenylacetate. Phenylpyruvate + Oxygen <=> 2-Hydroxyphenylacetate + CO2 (R01372, EC 1.13.11.27). Catalysed by 4-hydroxyphenylpyruvate dioxygenase: hppD.
- L-Phenylalanine <=> 2-Phenylacetamide. L-Phenylalanine + Oxygen <=> 2-Phenylacetamide + CO2 (R00698, EC 1.11.1.21). Catalysed by catalase-peroxidase: katG (FSB73_11935).
- L-Phenylalanine <=> L-Tyrosine. Tetrahydrobiopterin + L-Phenylalanine + Oxygen <=> Dihydrobiopterin + L-Tyrosine + H2O (R01795, EC 1.14.16.1). Catalysed by phenylalanine-4-hydroxylase: FSB73_11340.
- Mandelonitrile <=> Prunasin. Prunasin + H2O <=> Mandelonitrile + D-Glucose (R02558, EC 3.2.1.21). Catalysed by beta-glucosidase: FSB73_07670, FSB73_08235, FSB73_18290, bglX (FSB73_19775).
- Prunasin <=> Amygdalin. Prunasin + D-Glucose <=> Amygdalin + H2O (R02985, EC 3.2.1.21). Catalysed by beta-glucosidase: FSB73_07670, FSB73_08235, FSB73_18290, bglX.
- Isoquercitrin <=> Rutin. Rutin + H2O <=> Isoquercitrin + beta-L-Rhamnose (R13063, EC 3.2.1.40). Catalysed by alpha-L-rhamnosidase: FSB73_03030, FSB73_03040, FSB73_03075, FSB73_09355, FSB73_09385.
- Quercetin <=> Isoquercitrin. Isoquercitrin + H2O <=> Quercetin + beta-D-Glucose (R13065, EC 3.2.1.21). Catalysed by beta-glucosidase: FSB73_07670, FSB73_08235, FSB73_18290, bglX.
- 4-Coumaryl alcohol <=> p-Hydroxyphenyl lignin (R04007, EC 1.11.1.21). Catalysed by catalase-peroxidase: katG.
- Coniferyl alcohol <=> Guaiacyl lignin (R02596, EC 1.11.1.21). Catalysed by catalase-peroxidase: katG.
- Sinapyl alcohol <=> Syringyl lignin (R03919, EC 1.11.1.21). Catalysed by catalase-peroxidase: katG.
- Itaconate <=> Itaconyl-CoA. ATP + Itaconate + CoA <=> ADP + Orthophosphate + Itaconyl-CoA (R02404, EC 6.2.1.5). Catalysed by succinyl-CoA synthetase alpha subunit: sucD; succinyl-CoA synthetase beta subunit: sucC.
- Glycerone phosphate <=> Methylglyoxal. Glycerone phosphate <=> Methylglyoxal + Orthophosphate (R01016, EC 4.2.3.3). Catalysed by methylglyoxal synthase: FSB73_01200.
- D-Ribulose 5-phosphate <=> D-Ribulose. ATP + D-Ribulose <=> ADP + D-Ribulose 5-phosphate (R01526, EC 2.7.1.16). Catalysed by L-ribulokinase: FSB73_05580, FSB73_14215.
- GTP <=> Guanosine 3'-diphosphate 5'-triphosphate. ATP + GTP <=> AMP + Guanosine 3'-diphosphate 5'-triphosphate (R00429, EC 2.7.6.5). Catalysed by GTP diphosphokinase / guanosine-3',5'-bis(diphosphate) 3'-diphosphatase: FSB73_04935.
- Guanosine 3',5'-bis(diphosphate) <=> GDP. Guanosine 3',5'-bis(diphosphate) + H2O <=> GDP + Diphosphate (R00336, EC 3.1.7.2). Catalysed by GTP diphosphokinase / guanosine-3',5'-bis(diphosphate) 3'-diphosphatase: FSB73_04935.
- GDP <=> GTP. GTP + Pyruvate <=> GDP + Phosphoenolpyruvate (R00430, EC 2.7.1.40). Catalysed by pyruvate kinase: pyk.
- Guanine <=> GMP. GMP + Diphosphate <=> Guanine + 5-Phospho-alpha-D-ribose 1-diphosphate (R01229, EC 2.4.2.8). Catalysed by hypoxanthine phosphoribosyltransferase: hpt (FSB73_17540).
- Xanthine <=> Xanthosine 5'-phosphate. Xanthosine 5'-phosphate + Diphosphate <=> Xanthine + 5-Phospho-alpha-D-ribose 1-diphosphate (R02142, EC 2.4.2.8). Catalysed by hypoxanthine phosphoribosyltransferase: hpt.
- Xanthosine 5'-phosphate <=> Xanthosine. Xanthosine 5'-phosphate + H2O <=> Xanthosine + Orthophosphate (R02719, EC 3.1.3.5). Catalysed by 5'-nucleotidase: FSB73_03185.
- Xanthosine <=> Xanthine. Xanthosine + Orthophosphate <=> Xanthine + alpha-D-Ribose 1-phosphate (R02297, EC 2.4.2.1). Catalysed by purine-nucleoside phosphorylase: FSB73_17775.
- dGTP <=> dGMP. dGTP + H2O <=> dGMP + Diphosphate (R01855, EC 3.6.1.-). Catalysed by XTP/dITP diphosphohydrolase: rdgB (FSB73_15855).
- Deoxyguanosine <=> dGMP. dGMP + H2O <=> Deoxyguanosine + Orthophosphate (R01968, EC 3.1.3.5). Catalysed by 5'-nucleotidase: FSB73_03185.
- Deoxyguanosine <=> Guanine. Deoxyguanosine + Orthophosphate <=> Guanine + 2-Deoxy-D-ribose 1-phosphate (R01969, EC 2.4.2.1). Catalysed by purine-nucleoside phosphorylase: FSB73_17775.
- Dihydrofolate <=> Folate. Dihydrofolate + NAD+ <=> Folate + NADH + H+ (R02235, EC 1.5.1.3). Catalysed by dihydrofolate reductase: FSB73_11490.
- Folate <=> Tetrahydrofolate. Tetrahydrofolate + 2 NAD+ <=> Folate + 2 NADH + 2 H+ (R00937, EC 1.5.1.3). Catalysed by dihydrofolate reductase: FSB73_11490.
- Folinic acid <=> 5,10-Methenyltetrahydrofolate. ATP + Folinic acid + H+ <=> ADP + Orthophosphate + 5,10-Methenyltetrahydrofolate (R02301, EC 6.3.3.2). Catalysed by 5-formyltetrahydrofolate cyclo-ligase: FSB73_03790.
- Tetrahydrofolate <=> 10-Formyltetrahydrofolate. L-Methionyl-tRNA + 10-Formyltetrahydrofolate <=> Tetrahydrofolate + N-Formylmethionyl-tRNA (R03940, EC 2.1.2.9). Catalysed by methionyl-tRNA formyltransferase: FSB73_14155.
- Tetrahydrofolate <=> 5,10-Methenyltetrahydrofolate. 5'-Phosphoribosylglycinamide + 5,10-Methenyltetrahydrofolate + H2O <=> 5'-Phosphoribosyl-N-formylglycinamide + Tetrahydrofolate (R04326, EC 2.1.2.2). Catalysed by phosphoribosylglycinamide formyltransferase 1: FSB73_10060.
- Folate <=> Tetrahydrofolate. Tetrahydrofolate + 2 NADP+ <=> Folate + 2 NADPH + 2 H+ (R00940, EC 1.5.1.3). Catalysed by dihydrofolate reductase: FSB73_11490.
- Dihydrofolate <=> Folate. Dihydrofolate + NADP+ <=> Folate + NADPH + H+ (R02236, EC 1.5.1.3). Catalysed by dihydrofolate reductase: FSB73_11490.
- L-Methionine <=> Methanethiol. O-Acetyl-L-homoserine + Methanethiol <=> L-Methionine + Acetate (R00651, EC 2.5.1.49). Catalysed by O-acetylhomoserine (thiol)-lyase: FSB73_05965.
- AMP <=> Adenine. AMP + H2O <=> Adenine + D-Ribose 5-phosphate (R00182, EC 3.2.2.4). Catalysed by AMP nucleosidase: FSB73_15770.
- Adenosine <=> Adenine. Adenosine + Orthophosphate <=> Adenine + alpha-D-Ribose 1-phosphate (R01561, EC 2.4.2.1). Catalysed by purine-nucleoside phosphorylase: FSB73_17775.
- 3',5'-Cyclic AMP <=> AMP. 3',5'-Cyclic AMP + H2O <=> AMP (R00191, EC 3.1.4.53). Catalysed by 3',5'-cyclic-AMP phosphodiesterase: FSB73_21100.
- dATP <=> dADP. dATP + Pyruvate <=> dADP + Phosphoenolpyruvate (R01138, EC 2.7.1.40). Catalysed by pyruvate kinase: pyk.
- dADP <=> dAMP. ATP + dAMP <=> ADP + dADP (R01547, EC 2.7.4.3). Catalysed by adenylate kinase: FSB73_06740.
- dAMP <=> Deoxyadenosine. dAMP + H2O <=> Deoxyadenosine + Orthophosphate (R02088, EC 3.1.3.5). Catalysed by 5'-nucleotidase: FSB73_03185.
- Deoxyadenosine <=> Adenine. Deoxyadenosine + Orthophosphate <=> Adenine + 2-Deoxy-D-ribose 1-phosphate (R02557, EC 2.4.2.1). Catalysed by purine-nucleoside phosphorylase: FSB73_17775.
- dAMP <=> Deoxyadenosine. ATP + Deoxyadenosine <=> ADP + dAMP (R02089, EC 2.7.1.76). Catalysed by deoxyadenosine/deoxycytidine kinase: FSB73_01715.
- L-Methionine <=> L-Methionine S-oxide. L-Methionine + Thioredoxin disulfide + H2O <=> L-Methionine S-oxide + Thioredoxin (R02025, EC 1.8.4.14). Catalysed by L-methionine (R)-S-oxide reductase: FSB73_09965.
- Cob(I)yrinate a,c diamide <=> Adenosyl cobyrinate a,c diamide. Cob(I)yrinate a,c diamide + ATP <=> Adenosyl cobyrinate a,c diamide + Triphosphate (R05220, EC 2.5.1.17). Catalysed by cob(I)alamin adenosyltransferase: FSB73_06430.
- Hypoxanthine <=> Adenine. Adenine + H2O <=> Hypoxanthine + Ammonia (R01244, EC 3.5.4.2). Catalysed by adenine deaminase: ade (FSB73_06470).
- Hypoxanthine <=> Deoxyinosine. Deoxyinosine + Orthophosphate <=> Hypoxanthine + 2-Deoxy-D-ribose 1-phosphate (R02748, EC 2.4.2.1). Catalysed by purine-nucleoside phosphorylase: FSB73_17775.
- IMP <=> Hypoxanthine. IMP + Diphosphate <=> Hypoxanthine + 5-Phospho-alpha-D-ribose 1-diphosphate (R01132, EC 2.4.2.8). Catalysed by hypoxanthine phosphoribosyltransferase: hpt.
- Dimethylallyl diphosphate <=> tRNA containing 6-isopentenyladenosine. Dimethylallyl diphosphate + tRNA adenine <=> Diphosphate + tRNA containing 6-isopentenyladenosine (R01122, EC 2.5.1.75). Catalysed by tRNA dimethylallyltransferase: miaA (FSB73_13810).
- alpha-D-Glucose <=> D-Fructose (R00878, EC 5.3.1.5). Catalysed by xylose isomerase: xylA (FSB73_08200).
- D-Fructose <=> D-Fructose 6-phosphate. ATP + D-Fructose <=> ADP + D-Fructose 6-phosphate (R00760, EC 2.7.1.4). Catalysed by fructokinase: FSB73_14480.
- D-Fructose 1-phosphate <=> Glycerone phosphate. D-Fructose 1-phosphate <=> Glycerone phosphate + D-Glyceraldehyde (R02568, EC 4.1.2.13). Catalysed by fructose-bisphosphate aldolase, class II: fbaA.
- alpha-D-Glucose <=> beta-D-Glucose (R01602, EC 5.1.3.3). Catalysed by aldose 1-epimerase: FSB73_05660, FSB73_07220, FSB73_08765, FSB73_09270.
- beta-D-Glucose <=> beta-D-Glucose 6-phosphate. ATP + beta-D-Glucose <=> ADP + beta-D-Glucose 6-phosphate (R01600, EC 2.7.1.2). Catalysed by glucokinase: FSB73_14795, FSB73_19965.
- alpha-D-Glucose <=> Dextrin. Dextrin + H2O <=> D-Glucose + Dextrin (R01791, EC 3.2.1.3). Catalysed by glucan 1,4-alpha-glucosidase: FSB73_07510.
- CTP <=> CMP. CTP + H2O <=> CMP + Diphosphate (R00515, EC 3.6.1.-). Catalysed by nucleoside triphosphate pyrophosphatase: maf (FSB73_03735).
- CMP <=> Cytidine. CMP + H2O <=> Cytidine + Orthophosphate (R00511, EC 3.1.3.5). Catalysed by 5'-nucleotidase: FSB73_03185.
- Cytidine <=> Uridine. Cytidine + H2O <=> Uridine + Ammonia (R01878, EC 3.5.4.5). Catalysed by cytidine deaminase: FSB73_14255.
- CDP <=> CMP. ATP + CMP <=> ADP + CDP (R00512, EC 2.7.4.25). Catalysed by CMP/dCMP kinase: FSB73_14310.
- dCTP <=> dUTP. dCTP + H2O <=> dUTP + Ammonia (R02325, EC 3.5.4.13). Catalysed by dCTP deaminase: FSB73_13375.
- L-Serine <=> Dehydroalanine. L-Serine <=> Dehydroalanine + H2O (R00590, EC 4.3.1.17). Catalysed by L-serine dehydratase: FSB73_08325.
- L-Serine <=> L-Cysteine. L-Serine + Hydrogen sulfide <=> L-Cysteine + H2O (R00891, EC 4.2.1.22). Catalysed by cystathionine beta-synthase: FSB73_15895.
- L-Serine <=> 5,10-Methylenetetrahydromethanopterin. L-Serine + 5,6,7,8-Tetrahydromethanopterin <=> 5,10-Methylenetetrahydromethanopterin + Glycine + H2O (R09099, EC 2.1.2.1). Catalysed by glycine hydroxymethyltransferase: FSB73_12675.
- N-Acetyl-D-glucosamine <=> N-Acetyl-D-mannosamine (R01207, EC 5.1.3.8). Catalysed by N-acylglucosamine 2-epimerase: FSB73_06765.
- Chitobiose <=> N-Acetyl-D-glucosamine. Chitobiose + H2O <=> 2 N-Acetyl-D-glucosamine (R00022, EC 3.2.1.52). Catalysed by beta-N-acetylhexosaminidase: FSB73_16435; hexosaminidase: FSB73_00710, FSB73_00780, FSB73_01335, FSB73_02400, FSB73_03225, FSB73_10210, FSB73_11275, FSB73_17135.
- Protoporphyrin <=> Magnesium protoporphyrin. ATP + Protoporphyrin + Magnesium cation + H2O <=> ADP + Orthophosphate + Magnesium protoporphyrin + 2 H+ (R03877, EC 6.6.1.1). Catalysed by magnesium chelatase subunit I: FSB73_13270.
- Heme <=> Heme O. Heme + H2O + trans,trans-Farnesyl diphosphate <=> Heme O + Diphosphate (R07411, EC 2.5.1.141). Catalysed by heme o synthase: cyoE (FSB73_10105).
- Heme O <=> Heme A. Heme O + H2O + 2 Acceptor <=> Heme A + 2 Reduced acceptor (R07412, EC 1.17.99.9). Catalysed by heme a synthase: FSB73_07945.
- Hydroxyproline <=> L-1-Pyrroline-3-hydroxy-5-carboxylate. Hydroxyproline + NAD+ <=> L-1-Pyrroline-3-hydroxy-5-carboxylate + NADH + H+ (R03291, EC 1.5.1.2). Catalysed by pyrroline-5-carboxylate reductase: proC.
- Hydroxyproline <=> L-1-Pyrroline-3-hydroxy-5-carboxylate. Hydroxyproline + NADP+ <=> L-1-Pyrroline-3-hydroxy-5-carboxylate + NADPH + H+ (R03293, EC 1.5.1.2). Catalysed by pyrroline-5-carboxylate reductase: proC.
- UMP <=> UTP. UTP + H2O <=> UMP + Diphosphate (R00662, EC 3.6.1.-). Catalysed by nucleoside triphosphate pyrophosphatase: maf.
- UMP <=> Uridine. UMP + H2O <=> Uridine + Orthophosphate (R00963, EC 3.1.3.5). Catalysed by 5'-nucleotidase: FSB73_03185.
- UMP <=> Uracil. UMP + Diphosphate <=> Uracil + 5-Phospho-alpha-D-ribose 1-diphosphate (R00966, EC 2.4.2.9). Catalysed by uracil phosphoribosyltransferase: FSB73_06155; pyrimidine operon attenuation protein / uracil phosphoribosyltransferase: FSB73_14765, pyrR (FSB73_16865).
- Riboflavin <=> FMN. FMN + H2O <=> Riboflavin + Orthophosphate (R00548, EC 3.1.3.102). Catalysed by FMN hydrolase / 5-amino-6-(5-phospho-D-ribitylamino)uracil phosphatase: FSB73_17615.
- Thiamin diphosphate <=> Thiamin monophosphate. Thiamin diphosphate + H2O <=> Thiamin monophosphate + Orthophosphate (R00615, EC 3.6.1.-). Catalysed by ribosome biogenesis GTPase / thiamine phosphate phosphatase: rsgA.
- Thiamin diphosphate <=> Thiamin triphosphate. Thiamin diphosphate + ADP <=> Thiamin triphosphate + AMP (R11319, EC 2.7.4.3). Catalysed by adenylate kinase: FSB73_06740.
- 1-Phosphatidyl-D-myo-inositol <=> Inositol 1-phosphate. 1-Phosphatidyl-D-myo-inositol + H2O <=> Inositol 1-phosphate + 1,2-Diacyl-sn-glycerol (R03332, EC 3.1.4.3). Catalysed by phospholipase C: FSB73_20260.
- Menaquinone <=> Menaquinol. Menaquinone + H+ + NADH <=> Menaquinol + NAD+ (R02964, EC 1.6.5.2). Catalysed by NAD(P)H dehydrogenase (quinone): FSB73_18355; NAD(P)H dehydrogenase (quinone): FSB73_04645.
- 2-Polyprenyl-6-methoxy-1,4-benzoquinone <=> 2-Polyprenyl-3-methyl-6-methoxy-1,4-benzoquinone. 2-Polyprenyl-6-methoxy-1,4-benzoquinone + S-Adenosyl-L-methionine <=> 2-Polyprenyl-3-methyl-6-methoxy-1,4-benzoquinone + S-Adenosyl-L-homocysteine (R08774). Catalysed by demethylmenaquinone methyltransferase / 2-methoxy-6-polyprenyl-1,4-benzoquinol methylase: ubiE.
- UDP-N-acetylmuramoyl-L-alanyl-gamma-D-glutamyl-meso-2,6-diaminopimelate <=> UDP-N-acetylmuramoyl-L-alanyl-D-glutamyl-6-carboxy-L-lysyl-D-alanyl-D-alanine. ATP + UDP-N-acetylmuramoyl-L-alanyl-gamma-D-glutamyl-meso-2,6-diaminopimelate + D-Alanyl-D-alanine <=> ADP + Orthophosphate + UDP-N-acetylmuramoyl-L-alanyl-D-glutamyl-6-carboxy-L-lysyl-D-alanyl-D-alanine (R04617, EC 6.3.2.10). Catalysed by Alr-MurF fusion protein: FSB73_11310; UDP-N-acetylmuramoyl-tripeptide--D-alanyl-D-alanine ligase: FSB73_03610.
- Sucrose <=> D-Glucose + D-Fructose. Sucrose + H2O <=> D-Fructose + D-Glucose (R00801, EC 3.2.1.20, 3.2.1.26). Catalysed by alpha-glucosidase: FSB73_06850, FSB73_07215, FSB73_07780, FSB73_08380, FSB73_20360, FSB73_20825, FSB73_21205; beta-fructofuranosidase: FSB73_14500.
- UDP-glucose <=> alpha,alpha'-Trehalose 6-phosphate. UDP-glucose + alpha-D-Glucose 6-phosphate <=> UDP + alpha,alpha'-Trehalose 6-phosphate (R02737, EC 2.4.1.15). Catalysed by trehalose 6-phosphate synthase/phosphatase: FSB73_01805.
- alpha,alpha'-Trehalose 6-phosphate <=> alpha,alpha-Trehalose. alpha,alpha'-Trehalose 6-phosphate + H2O <=> alpha,alpha-Trehalose + Orthophosphate (R02778, EC 3.1.3.12). Catalysed by trehalose 6-phosphate synthase/phosphatase: FSB73_01805.
- Cellobiose <=> D-Glucose. Cellobiose + H2O <=> 2 D-Glucose (R00306, EC 3.2.1.21). Catalysed by beta-glucosidase: FSB73_07670, FSB73_08235, FSB73_18290, bglX.
- Cellulose <=> Cellodextrin. Cellulose + H2O <=> Cellulose + Cellodextrin (R11307, EC 3.2.1.4). Catalysed by endoglucanase: FSB73_00735, FSB73_13430, FSB73_16810.
- Cellodextrin <=> Cellobiose. Cellodextrin + (n-2) H2O <=> (n-2) D-Glucose + Cellobiose (R02887, EC 3.2.1.21). Catalysed by beta-glucosidase: FSB73_07670, FSB73_08235, FSB73_18290, bglX.
- Cellodextrin <=> Cellobiose (R11308, EC 3.2.1.4). Catalysed by endoglucanase: FSB73_00735, FSB73_13430, FSB73_16810.
- beta-D-Glucoside <=> D-Glucose. beta-D-Glucoside + H2O <=> D-Glucose + ROH (R03527, EC 3.2.1.21). Catalysed by beta-glucosidase: FSB73_07670, FSB73_08235, FSB73_18290, bglX.
- L-Arabinose <=> L-Ribulose (R01761, EC 5.3.1.4). Catalysed by L-arabinose isomerase: FSB73_02180, araA (FSB73_05570).
- O-Succinyl-L-homoserine <=> L-Homocysteine. O-Succinyl-L-homoserine + Hydrogen sulfide <=> L-Homocysteine + Succinate (R01288, EC 2.5.1.-). Catalysed by O-succinylhomoserine sulfhydrylase: FSB73_17380.
- 3-Hydroxyanthranilate <=> Cinnavalininate. 2 3-Hydroxyanthranilate + 4 Oxygen <=> Cinnavalininate + 2 Superoxide + 2 Hydrogen peroxide + 2 H+ (R02670, EC 1.11.1.21, 1.11.1.6). Catalysed by catalase: FSB73_12835; catalase-peroxidase: katG.
- Nicotinate D-ribonucleotide <=> Nicotinate D-ribonucleoside. Nicotinate D-ribonucleotide + H2O <=> Nicotinate D-ribonucleoside + Orthophosphate (R03346, EC 3.1.3.5). Catalysed by 5'-nucleotidase: FSB73_03185.
- Nicotinate D-ribonucleoside <=> Nicotinate. Nicotinate D-ribonucleoside + Orthophosphate <=> Nicotinate + alpha-D-Ribose 1-phosphate + H+ (R02295, EC 2.4.2.1). Catalysed by purine-nucleoside phosphorylase: FSB73_17775.
- NAD+ <=> NADP+. ATP + NAD+ <=> ADP + NADP+ (R00104, EC 2.7.1.23). Catalysed by NAD+ kinase: FSB73_11225.
- dGDP <=> dGTP. dGTP + Pyruvate <=> dGDP + Phosphoenolpyruvate (R01858, EC 2.7.1.40). Catalysed by pyruvate kinase: pyk.
- dGDP <=> dGMP. ATP + dGMP <=> ADP + dGDP (R02090, EC 2.7.4.8). Catalysed by guanylate kinase: FSB73_13645.
- dCDP <=> dCMP. ATP + dCMP <=> ADP + dCDP (R01665, EC 2.7.4.25). Catalysed by CMP/dCMP kinase: FSB73_14310.
- (Alginate)n <=> Oligouronide with 4-deoxy-alpha-L-erythro-hex-4-enopyranuronosyl group (R03706, EC 4.2.2.3). Catalysed by poly(beta-D-mannuronate) lyase: FSB73_22760.
- 1,4-beta-D-Mannan <=> D-Mannose. 1,4-beta-D-Mannan + (n-1) H2O <=> n D-Mannose (R01332, EC 3.2.1.78). Catalysed by mannan endo-1,4-beta-mannosidase: FSB73_16970.
- L-Galactonate <=> D-Tagaturonate. L-Galactonate + NAD+ <=> D-Tagaturonate + NADH + H+ (R12146, EC 1.1.1.414). Catalysed by L-galactonate 5-dehydrogenase: FSB73_11745.
- L-Alanine <=> Pyruvate. L-Alanine + NAD+ + H2O <=> Pyruvate + Ammonia + NADH + H+ (R00396, EC 1.4.1.1). Catalysed by alanine dehydrogenase: FSB73_08010.
- L-Alanine <=> D-Alanine (R00401, EC 5.1.1.1). Catalysed by Alr-MurF fusion protein: FSB73_11310.
- L-Citrulline <=> L-Arginine. L-Arginine + H2O <=> L-Citrulline + Ammonia (R00552, EC 3.5.3.6). Catalysed by arginine deiminase: FSB73_08270, FSB73_08275.
- Indole <=> L-Tryptophan. L-Serine + Indole <=> L-Tryptophan + H2O (R00674, EC 4.2.1.20). Catalysed by tryptophan synthase alpha chain: FSB73_16255.
- Pyridoxal phosphate <=> Pyridoxamine phosphate. Pyridoxamine phosphate + H2O + Oxygen <=> Pyridoxal phosphate + Ammonia + Hydrogen peroxide (R00277, EC 1.4.3.5). Catalysed by pyridoxamine 5'-phosphate oxidase: pdxH.
- D-Gluconic acid <=> D-Glucono-1,5-lactone. D-Glucono-1,5-lactone + H2O <=> D-Gluconic acid (R01519, EC 3.1.1.17). Catalysed by gluconolactonase: FSB73_08780.
- D-Glucono-1,5-lactone <=> beta-D-Glucose. beta-D-Glucose + NAD+ <=> D-Glucono-1,5-lactone + NADH + H+ (R01520, EC 1.1.1.47). Catalysed by glucose 1-dehydrogenase: FSB73_16680.
- D-Glucono-1,5-lactone <=> beta-D-Glucose. beta-D-Glucose + NADP+ <=> D-Glucono-1,5-lactone + NADPH + H+ (R01521, EC 1.1.1.47). Catalysed by glucose 1-dehydrogenase: FSB73_16680.
- D-Gluconic acid <=> 6-Phospho-D-gluconate. ATP + D-Gluconic acid <=> ADP + 6-Phospho-D-gluconate (R01737, EC 2.7.1.12). Catalysed by gluconokinase: FSB73_03445.
- 2-Dehydro-3-deoxy-D-gluconate <=> (4S)-4,6-Dihydroxy-2,5-dioxohexanoate. 2-Dehydro-3-deoxy-D-gluconate + NAD+ <=> (4S)-4,6-Dihydroxy-2,5-dioxohexanoate + NADH + H+ (R01542, EC 1.1.1.127). Catalysed by 2-dehydro-3-deoxy-D-gluconate 5-dehydrogenase: kduD (FSB73_01675).
- Thymidine <=> dTMP. ATP + Thymidine <=> ADP + dTMP (R01567, EC 2.7.1.21). Catalysed by thymidine kinase: FSB73_14115.
- dTTP <=> dTMP. dTTP + H2O <=> dTMP + Diphosphate (R11323, EC 3.6.1.-). Catalysed by nucleoside triphosphate pyrophosphatase: maf.
- Thymidine <=> dTMP. dTMP + H2O <=> Thymidine + Orthophosphate (R01569, EC 3.1.3.5). Catalysed by 5'-nucleotidase: FSB73_03185.
- 3-Hydroxypimeloyl-CoA <=> 3-Oxopimeloyl-CoA. 3-Hydroxypimeloyl-CoA + NAD+ <=> 3-Oxopimeloyl-CoA + NADH + H+ (R05305, EC 1.1.1.35). Catalysed by 3-hydroxyacyl-CoA dehydrogenase / enoyl-CoA hydratase / 3-hydroxybutyryl-CoA epimerase: FSB73_05890.
- Biotin <=> Biotinyl-5'-AMP. ATP + Biotin <=> Diphosphate + Biotinyl-5'-AMP (R01074, EC 6.3.4.15). Catalysed by BirA family transcriptional regulator, biotin operon repressor / biotin---[acetyl-CoA-carboxylase] ligase: FSB73_11060.
- Biotinyl-5'-AMP <=> Holo-[carboxylase]. Biotinyl-5'-AMP + Apo-[carboxylase] <=> AMP + Holo-[carboxylase] (R05145, EC 6.3.4.15). Catalysed by BirA family transcriptional regulator, biotin operon repressor / biotin---[acetyl-CoA-carboxylase] ligase: FSB73_11060.
- HCO3- <=> CO2. HCO3- + H+ <=> CO2 + H2O (R10092, EC 4.2.1.1). Catalysed by carbonic anhydrase: FSB73_03550.
- Starch <=> alpha-D-Glucose. Starch + H2O <=> D-Glucose + Starch (R01790, EC 3.2.1.3). Catalysed by glucan 1,4-alpha-glucosidase: FSB73_07510.
- Maltose <=> D-Glucose. Maltose + H2O <=> 2 D-Glucose (R00028, EC 3.2.1.20). Catalysed by alpha-glucosidase: FSB73_06850, FSB73_07215, FSB73_07780, FSB73_08380, FSB73_20360, FSB73_20825, FSB73_21205.
- Maltose <=> D-Glucose. Amylose + n D-Glucose <=> n Maltose (R05196, EC 2.4.1.25). Catalysed by 4-alpha-glucanotransferase: FSB73_18390, FSB73_18395.
- Tetrahydrobiopterin <=> 4a-Hydroxytetrahydrobiopterin. L-Phenylalanine + Tetrahydrobiopterin + Oxygen <=> L-Tyrosine + 4a-Hydroxytetrahydrobiopterin (R07211, EC 1.14.16.1). Catalysed by phenylalanine-4-hydroxylase: FSB73_11340.
- 4a-Hydroxytetrahydrobiopterin <=> Dihydrobiopterin. 4a-Hydroxytetrahydrobiopterin <=> Dihydrobiopterin + H2O (R04734, EC 4.2.1.96). Catalysed by 4a-hydroxytetrahydrobiopterin dehydratase: FSB73_13385.
- Tetrahydrobiopterin <=> 7,8-Dihydrobiopterin. Tetrahydrobiopterin + NADP+ <=> 7,8-Dihydrobiopterin + NADPH + H+ (R11765, EC 1.5.1.3). Catalysed by dihydrofolate reductase: FSB73_11490.
- Naringenin 7-O-beta-D-glucoside <=> Naringin. Naringin + H2O <=> Naringenin 7-O-beta-D-glucoside + beta-L-Rhamnose (R13064, EC 3.2.1.40). Catalysed by alpha-L-rhamnosidase: FSB73_03030, FSB73_03040, FSB73_03075, FSB73_09355, FSB73_09385.
- Naringenin <=> Naringenin 7-O-beta-D-glucoside. Naringenin 7-O-beta-D-glucoside + H2O <=> Naringenin + beta-D-Glucose (R13081, EC 3.2.1.21). Catalysed by beta-glucosidase: FSB73_07670, FSB73_08235, FSB73_18290, bglX.
- (S)-4-Hydroxymandelonitrile <=> Dhurrin. Dhurrin + H2O <=> (S)-4-Hydroxymandelonitrile + beta-D-Glucose (R10035, EC 3.2.1.21). Catalysed by beta-glucosidase: FSB73_07670, FSB73_08235, FSB73_18290, bglX.
- Sphingosine <=> Psychosine. Psychosine + H2O <=> D-Galactose + Sphingosine (R13179, EC 3.2.1.46). Catalysed by galactosylceramidase: FSB73_03510.
- N-Acylsphingosine <=> Glucosylceramide. Glucosylceramide + H2O <=> D-Glucose + N-Acylsphingosine (R01498, EC 3.2.1.45). Catalysed by glucosylceramidase: FSB73_13445.

This pathway is Metabolic pathways - Arachidicoccus ginsenosidivorans.
KEGG pathway agi01100
